One subsystem of AGORA2 Enterococcus faecalis B653, a genome-scale metabolic model of Enterococcus faecalis B653, version 2.01: 4 reactions and 2 genes.

reaction | equation | compartment | EC | gene rule | PMID
L-Glutamate 5-Semialdehyde Dehydratase (Spontaneous) | L-Glutamate 5-semialdehyde => 1-Pyrroline-5-carboxylate + H2O + H+ | cytosol | - | - | -
ornithine carbamoyltransferase | Carbamoyl phosphate + Ornithine <=> L-citrulline + H+ + phosphate | cytosol | 2.1.3.3 | 1169309.3.127_21.peg or 1169309.3.1888_21.peg | -
Ornithine Decarboxylase | H+ + Ornithine => CO2 + Putrescine | cytosol | 4.1.1.17 | - | -
Spermidine Synthase | S-Adenosylmethioninamine + Putrescine => 5-Methylthioadenosine + H+ + Spermidine | cytosol | 2.5.1.16 | - | -

Genes: 1169309.3.127_21.peg, 1169309.3.1888_21.peg

Subsystem: Urea cycle